ubiquinol-8 biosynthesis (prokaryotic) in an organism or community that the file does not name
Subsystem of output_orthofinder_from_UTI89 (PaulineGHG/aucomana), a genome-scale metabolic model of an organism or community that the file does not name. It holds 7 reactions and 6 genes.

1. 4-hydroxybenzoate-octaprenyltransferase (4OHBENZOATE-OCTAPRENYLTRANSFER-RXN)
   all-trans-octaprenyl diphosphate + 4-Hydroxybenzoate -> 4-hydroxy-3-octaprenylbenzoate + diphosphate  (cytosol)
   Genes: LF82_2346

2. 3-octaprenyl-4-hydroxybenzoate carboxy-lyase (3-OCTAPRENYL-4-OHBENZOATE-DECARBOX-RXN)
   H+ + 4-hydroxy-3-octaprenylbenzoate -> 2-octaprenylphenol + CO2  (cytosol)
   Genes: LF82_2354

3. 2-octaprenylphenol hydroxylase (2-OCTAPRENYLPHENOL-HYDROX-RXN)
   2-octaprenylphenol + dioxygen + NADPH + H+ -> 3-(all-trans-octaprenyl)benzene-1,2-diol + H2O + NADP+  (cytosol)
   Genes: LF82_2347

4. 2-octaprenyl-6-hydroxyphenyl methylase (2-OCTAPRENYL-6-OHPHENOL-METHY-RXN)
   S-adenosyl-L-methionine + 3-(all-trans-octaprenyl)benzene-1,2-diol -> H+ + 2-methoxy-6-(all-trans-octaprenyl)phenol + S-adenosyl-L-homocysteine  (cytosol)
   Genes: LF82_2352

5. 2-octaprenyl-6-methoxyphenol hydroxylase (2-OCTAPRENYL-6-METHOXYPHENOL-HYDROX-RXN)
   2-methoxy-6-(all-trans-octaprenyl)phenol + dioxygen + NADPH + H+ -> 2-methoxy-6-all trans-octaprenyl-1,4-benzoquinol + H2O + NADP+  (cytosol)
   Genes: LF82_2353

6. 2-octaprenyl-3-methyl-6-methoxy-1,4-benzoquinol hydroxylase (OCTAPRENYL-METHYL-METHOXY-BENZOQ-OH-RXN)
   6-methoxy-3-methyl-2-all-trans-octaprenyl-1,4-benzoquinol + dioxygen + a reduced unknown two electron carrier -> 3-demethylubiquinol-8 + H2O + an oxidized unknown electron carrier  (cytosol)
   Genes: LF82_2351

7. UbiG, subunit of 3-demethylubiquinone 3-methyltransferase / 2-octaprenyl-6-hydroxyphenol methylase (DHHB-METHYLTRANSFER-RXN)
   S-adenosyl-L-methionine + 3-demethylubiquinol-8 -> H+ + ubiquinol-8 + S-adenosyl-L-homocysteine  (cytosol)
   Genes: LF82_2352

Genes: LF82_2353, LF82_2352, LF82_2347, LF82_2354, LF82_2346, LF82_2351